Transport, Outer Membrane Porin in Limosilactobacillus reuteri
Subsystem of Lreu_ca_standardlized (Lactobacillus_reuteri_MM41A_GEM), a genome-scale metabolic model of Limosilactobacillus reuteri. It holds 34 reactions.
The model file names no subsystems; reactions are grouped by the subsystem or pathway that their identifiers have in BiGG, VMH, KEGG or MetaCyc, so a group may be only a fragment of its pathway.

1. (R)-Propane-1,2-diol transport via diffusion (extracellular to periplasm)
   (R)-Propane-1,2-diol [extracellular space] ⇌ (R)-Propane-1,2-diol [periplasm]

2. 3 hydroxyphenylacetic acid transport via diffusion extracellular to periplasm
   3 Hydroxyphenylacetic acid [extracellular space] ⇌ 3 Hydroxyphenylacetic acid [periplasm]

3. LalaDgluMdap (tripeptide) transport via diffusion (extracellular to periplasm)
   L-alanine-D-glutamate-meso-2,6-diaminoheptanedioate [extracellular space] ⇌ L-alanine-D-glutamate-meso-2,6-diaminoheptanedioate [periplasm]

4. LalaDgluMdapDala (pentapeptide) transport via diffusion (extracellular to periplasm)
   L-alanine-D-glutamate-meso-2,6-diaminoheptanedioate-D-alanine [extracellular space] ⇌ L-alanine-D-glutamate-meso-2,6-diaminoheptanedioate-D-alanine [periplasm]

5. L-alanine transport via diffusion (extracellular to periplasm)
   L-Alanine [extracellular space] ⇌ L-Alanine [periplasm]

6. GlcNAc-anhMurNAc transport via diffusion (extracellular to periplasm)
   N-Acetyl-D-glucosamine(anhydrous)N-Acetylmuramic acid [extracellular space] ⇌ N-Acetyl-D-glucosamine(anhydrous)N-Acetylmuramic acid [periplasm]

7. L-arginine transport via diffusion (extracellular to periplasm)
   L-Arginine [extracellular space] ⇌ L-Arginine [periplasm]

8. L-aspartate transport via diffusion (extracellular to periplasm)
   L-Aspartate [extracellular space] ⇌ L-Aspartate [periplasm]

9. Beta-alanine transport via diffusion (extracellular to periplasm)
   Beta-Alanine [extracellular space] ⇌ Beta-Alanine [periplasm]

10. Calcium (Ca+2) transport via diffusion (extracellular to periplasm), EC 3.6.3.8
   Calcium [extracellular space] ⇌ Calcium [periplasm]

11. Cadmium (Cd+2) transport via diffusion (extracellular to periplasm)
   Cadmium [extracellular space] ⇌ Cadmium [periplasm]

12. Choline transport via diffusion (extracellular to periplasm)
   Choline [extracellular space] ⇌ Choline [periplasm]

13. Chloride (Cl-1) transport via diffusion (extracellular to periplasm)
   Chloride [extracellular space] ⇌ Chloride [periplasm]

14. Copper (Cu+2) transport via diffusion (extracellular to periplasm)
   Cu2+ [extracellular space] ⇌ Cu2+ [periplasm]

15. Deoxyribose transport via diffusion extracellular to periplasm
   Deoxyribose [extracellular space] ⇌ Deoxyribose [periplasm]

16. D-serine transport via diffusion (extracellular to periplasm)
   D-Serine [extracellular space] ⇌ D-Serine [periplasm]

17. Beta D-galactose transport via diffusion (extracellular to periplasm)
   Beta D-Galactose [extracellular space] ⇌ Beta D-Galactose [periplasm]

18. Glycine transport via diffusion (extracellular to periplasm)
   Glycine [extracellular space] ⇌ Glycine [periplasm]

19. H2O transport via diffusion (extracellular to periplasm)
   H2O [extracellular space] ⇌ H2O [periplasm]
   Genes: unknown gene

20. L-histidine transport via diffusion (extracellular to periplasm)
   L-Histidine [extracellular space] ⇌ L-Histidine [periplasm]

21. Potassium transport via diffusion (extracellular to periplasm)
   Potassium [extracellular space] ⇌ Potassium [periplasm]

22. L-lysine transport via diffusion (extracellular to periplasm)
   L-Lysine [extracellular space] ⇌ L-Lysine [periplasm]

23. Magnesium (Mg+2) transport via diffusion (extracellular to periplasm)
   Magnesium [extracellular space] ⇌ Magnesium [periplasm]

24. S-methyl-L-methionine transport via diffusion (extracellular to periplasm)
   S-Methyl-L-methionine [extracellular space] ⇌ S-Methyl-L-methionine [periplasm]

25. Methanesulfonate transport via diffusion (extracellular to periplasm)
   Methanesulfonate [extracellular space] ⇌ Methanesulfonate [periplasm]

26. Nitrious oxide transport via diffusion (extracellular to periplasm)
   Nitrous oxide [extracellular space] ⇌ Nitrous oxide [periplasm]

27. Ammonia transport via diffusion (extracellular to periplasm)
   Ammonium [extracellular space] ⇌ Ammonium [periplasm]
   Genes: unknown gene

28. Nitrate transport via diffusion (extracellular to periplasm)
   Nitrate [extracellular space] ⇌ Nitrate [periplasm]

29. Propanal transport via diffusion (extracellular to periplasm)
   Propanal [extracellular space] ⇌ Propanal [periplasm]

30. L-proline transport via diffusion (extracellular to periplasm)
   L-Proline [extracellular space] ⇌ L-Proline [periplasm]

31. Putrescine transport via diffusion (extracellular to periplasm)
   Putrescine [extracellular space] ⇌ Putrescine [periplasm]

32. Pyruvate transport via diffusion (extracellular to periplasm)
   Pyruvate [extracellular space] ⇌ Pyruvate [periplasm]

33. Ribose transport via diffusion (extracellular to periplasm)
   D-Ribose [extracellular space] ⇌ D-Ribose [periplasm]

34. UMP transport via diffusion (extracellular to periplasm)
   UMP [extracellular space] ⇌ UMP [periplasm]